Nitrogen cycle - Corynebacterium diphtheriae BH8
KEGG pathway cdb01310
Organism: Corynebacterium diphtheriae BH8 (Prokaryotes > Bacteria > Actinomycetota > Corynebacterium)
Projected from a reference pathway through KEGG orthologs, so not all of it need apply to this organism.
Class: Pathway map

This map is essentially the same as map00910 Nitrogen metabolism, but an emphasis here is how chemical compounds are transformed as a biogeochemical cycle and how different microorganisms are involved in specific transformation processes represented by KEGG module M numbers. They include: nitrogen fixation of converting atmospheric nitrogen to ammonia by diazotrophs, such as Rhizobium and Klebsiella, nitrification or oxidation of ammonia to nitrite and nitrate by denitrifying bacteria, such as Nitrosospira, denitrification or reduction of nitrate ultimately to molecular nitrogen by denitrifying bacteria, such as Pseudomonas, dissimilatory nitrate reduction from nitrate to ammonia by many bacteria including Enterobacteria, and annamox or anaerobic ammonium oxidation for conversion of nitrite and ammonium ion directly to molecular nitrogen by certain Planctomycetota. In the nitrogen cycle, eukaryotes are involved only in the energy-consuming assimilatory nitrate reduction. More details of organism groups responsible for each transformation step can be viewed from Taxonomy mapping.

## Dissimilatory nitrate reduction, nitrate => ammonia (module M00530, partly present)
(1) Nitrate => Nitrite. Nitrite + Acceptor + H2O <=> Nitrate + Reduced acceptor (R00798, EC 1.7.99.-). Catalysed by nitrate reductase / nitrite oxidoreductase, alpha subunit: CDBH8_0437; nitrate reductase / nitrite oxidoreductase, beta subunit: narH (CDBH8_0436); nitrate reductase gamma subunit: narI (CDBH8_0434). Alternatively: Nitrate + Hydroquinone <=> Nitrite + Quinone + H2O (R09497, EC 1.7.5.1). Catalysed by nitrate reductase / nitrite oxidoreductase, alpha subunit: CDBH8_0437; nitrate reductase / nitrite oxidoreductase, beta subunit: narH; nitrate reductase gamma subunit: narI.
(2) Nitrite => Ammonia. Reaction R00787 or R05712. No gene is listed for this step.

## Further reactions
  Nitric oxide => Nitrous oxide. 2 Nitric oxide + 2 Ferrocytochrome c + 2 H+ <=> Nitrous oxide + 2 Ferricytochrome c + H2O (R00294, EC 1.7.2.5). Catalysed by nitric oxide reductase subunit B: CDBH8_2232.
